Pyruvate metabolism in an organism or community that the file does not name
Subsystem of lane121s003979_bin.1.s (franciscozorrilla/soil_auxo), a genome-scale metabolic model of an organism or community that the file does not name. It holds 10 reactions and 10 genes.
The model file names no subsystems; reactions are grouped by the subsystem or pathway that their identifiers have in BiGG, VMH, KEGG or MetaCyc, so a group may be only a fragment of its pathway.

1. Acetate kinase, EC 2.7.2.1, 2.7.2.15
   Acetate + ATP <-> Acetyl phosphate + ADP  (cytosol)
   Genes: NODE_1_length_1346747_cov_118_252067_1240
   Rhea 11352, 11353; KEGG R00315; MetaNetX MNXR95269

2. Phosphotransacetylase, EC 2.3.1.8
   Acetyl-CoA + Phosphate <-> Acetyl phosphate + CoA  (cytosol)
   Genes: NODE_13_length_150714_cov_132_147500_24
   Rhea 19521, 19522; KEGG R00230; MetaNetX MNXR103319

3. Acetyl-CoA synthetase, EC 6.2.1.1
   Acetate + ATP + CoA -> Acetyl-CoA + AMP + Diphosphate  (cytosol)
   Genes: NODE_12_length_155152_cov_92_551920_66 or NODE_1_length_1346747_cov_118_252067_1289
   Rhea 23176, 23177; KEGG R00235; MetaNetX MNXR95413

4. Acetaldehyde dehydrogenase (acetylating), EC 1.2.1.10
   Acetaldehyde + CoA + NAD+ <-> Acetyl-CoA + H+ + NADH  (cytosol)
   Genes: NODE_1_length_1346747_cov_118_252067_279
   Rhea 23288, 23289; KEGG R00228; MetaNetX MNXR95210

5. Lactate racemase, EC 5.1.2.1
   L-Lactate <-> D-Lactate  (cytosol)
   Rhea 10960, 10961; KEGG R01450; MetaNetX MNXR101281

6. Sodium transport out via ABC system, EC 3.6.3.15, 3.6.3.7
   ATP [cytosol] + H2O [cytosol] + Sodium [cytosol] -> ADP [cytosol] + H+ [cytosol] + Sodium [extracellular space] + Phosphate [cytosol]
   Genes: NODE_19_length_79972_cov_123_466199_72
   Rhea 14633, 14634; MetaNetX MNXR101802

7. Pyruvate formate lyase, EC 2.3.1.54
   CoA + Pyruvate -> Acetyl-CoA + Formate  (cytosol)
   Genes: NODE_19_length_79972_cov_123_466199_51
   Rhea 11844, 11845; KEGG R00212; MetaNetX MNXR102514

8. Pyruvate decarboxylase, EC 4.1.1.1
   H+ + Pyruvate -> Acetaldehyde + CO2  (cytosol)
   Genes: NODE_6_length_279461_cov_97_474279_291
   Rhea 45484, 45485; KEGG R00224; MetaNetX MNXR103379

9. Alcohol dehydrogenase  reverse rxn  acetaldehyde   ethanol, EC 1.1.1.1, 1.1.1.71
   Acetaldehyde + H+ + NADH <-> Ethanol + NAD+  (cytosol)
   Genes: NODE_4_length_297329_cov_126_931085_107
   Rhea 25290, 25291; KEGG R00754; MetaNetX MNXR95725

10. Alcohol dehydrogenase (ethanol), EC 1.1.1.1, 1.1.1.71
   Ethanol + NAD+ <-> Acetaldehyde + H+ + NADH  (cytosol)
   Genes: NODE_9_length_197135_cov_97_784292_190
   Rhea 25290, 25291; KEGG R00754; MetaNetX MNXR95725